Pathway: DNA replication - Brucella canis SVA13
KEGG pathway bcas03030
Organism: Brucella canis SVA13 (Prokaryotes > Bacteria > Alphaproteobacteria > Brucella)
The steps and any description are KEGG's general ones. This genome's genes are matched to them by orthology.
Class: Genetic Information Processing > Replication and repair

A complex network of interacting proteins and enzymes is required for DNA replication. Generally, DNA replication follows a multistep enzymatic pathway. At the DNA replication fork, a DNA helicase (DnaB or MCM complex) precedes the DNA synthetic machinery and unwinds the duplex parental DNA in cooperation with the SSB or RPA. On the leading strand, replication occurs continuously in a 5 to 3 direction, whereas on the lagging strand, DNA replication occurs discontinuously by synthesis and joining of short Okazaki fragments. In prokaryotes, the leading strand replication apparatus consists of a DNA polymerase (pol III core), a sliding clamp (beta), and a clamp loader (gamma delta complex). The DNA primase (DnaG) is needed to form RNA primers. Normally, during replication of the lagging-strand DNA template, an RNA primer is removed either by an RNase H or by the 5 to 3 exonuclease activity of DNA pol I, and the DNA ligase joins the Okazaki fragments. In eukaryotes, three DNA polymerases (alpha, delta, and epsilon) have been identified. DNA primase forms a permanent complex with DNA polymerase alpha. PCNA and RFC function as a clamp and a clamp loader. FEN 1 and RNase H1 remove the RNA from the Okazaki fragments and DNA ligase I joins the DNA.

## Genes
- DA85_15310: DNA polymerase III subunit epsilon [K02342; EC 2.7.7.7]
- DA85_09955: DNA polymerase III subunit epsilon [K02342; EC 2.7.7.7]
- DA85_13485: DNA polymerase III subunit epsilon [K02342; EC 2.7.7.7]
- DA85_03930: DNA polymerase III subunit alpha [K02337; EC 2.7.7.7]
- DA85_00170: DNA polymerase III subunits gamma and tau [K02343; EC 2.7.7.7]
- DA85_04740: DNA polymerase III subunit delta' [K02341; EC 2.7.7.7]
- holA (DA85_09880): DNA polymerase III subunit delta [K02340; EC 2.7.7.7]
- DA85_03270: DNA polymerase III subunit chi [K02339; EC 2.7.7.7]
- DA85_00010: DNA polymerase III subunit beta [K02338; EC 2.7.7.7]
- DA85_02150: DNA helicase [K02314; EC 5.6.2.3]
- DA85_07095: DNA primase [K02316; EC 2.7.7.101]
- DA85_05285: single-stranded DNA-binding protein [K03111]
- DA85_02280: ribonuclease H [K03469; EC 3.1.26.4]
- DA85_01860: ribonuclease HII [K03470; EC 3.1.26.4]
- DA85_00605: DNA polymerase I [K02335; EC 2.7.7.7]
- DA85_06805: NAD-dependent DNA ligase LigA [K01972; EC 6.5.1.2]
